akk_GCF_018847155.1 (Zhangjyfree/fast-mic-manuscript): phenylethylamine degradation I
Organism: an organism or community that the file does not name
18 reactions and 2 genes.

- H2O + O2 + Tryptamine => H2O2 + NH3 + Indoleacetaldehyde in the cytosol. Tryptamine:oxygen oxidoreductase(deaminating)(flavin-containing) (EC 1.4.3.4), encoded by NZ_CP072024_1_1670 or NZ_CP072024_1_984.
- H2O + O2 + Tyramine => H2O2 + NH3 + 4-Hydroxyphenylacetaldehyde in the cytosol. Tyramine:oxygen oxidoreductase(deaminating)(flavin-containing) (EC 1.4.3.4), encoded by NZ_CP072024_1_1670 or NZ_CP072024_1_984.
- H2O + O2 + Aminoacetone => H2O2 + NH3 + 2-Oxopropanal in the cytosol. Aminoacetone:oxygen oxidoreductase(deaminating)(flavin-containing) (EC 1.4.3.4), encoded by NZ_CP072024_1_1670 or NZ_CP072024_1_984.
- H2O + O2 + Arterenol => H2O2 + NH3 + 3,4-Dihydroxymandelaldehyde in the cytosol. 4-[(1R)-2-Amino-1-hydroxyethyl]-1,2-benzenediol:oxygen oxidoreductase(deaminating)(flavin-containing) (EC 1.4.3.4), encoded by NZ_CP072024_1_1670 or NZ_CP072024_1_984.
- H2O + O2 + Phenethylamine => H2O2 + NH3 + alpha-Tolualdehyde in the cytosol. Phenethylamine:oxygen oxidoreductase (deaminating) (EC 1.4.3.4), encoded by NZ_CP072024_1_1670 or NZ_CP072024_1_984.
- H2O + O2 + Serotonin => H2O2 + NH3 + 5-Hydroxyindoleacetaldehyde in the cytosol. 5-Hydroxytryptamine:oxygen oxidoreductase(deaminating)(flavin-containing) (EC 1.4.3.4), encoded by NZ_CP072024_1_1670 or NZ_CP072024_1_984.
- H2O + O2 + L-Adrenaline => H2O2 + 3,4-Dihydroxymandelaldehyde + Methanamine in the cytosol. 4-[(1R)-1-Hydroxy-2-(methylamino)ethyl]-1,2-benzenediol:oxygen oxidoreductase(deaminating)(flavin-containing) (EC 1.4.3.4), encoded by NZ_CP072024_1_1670 or NZ_CP072024_1_984.
- H2O + O2 + N-Acetylputrescine => H2O2 + NH3 + N4-Acetylaminobutanal in the cytosol. N-Acetylputrescine:oxygen oxidoreductase(deaminating)(flavin-containing) (EC 1.4.3.4), encoded by NZ_CP072024_1_1670 or NZ_CP072024_1_984.
- H2O + O2 + Dopamine => H2O2 + NH3 + Protocatechuatealdehyde in the cytosol. 4-(2-Aminoethyl)-1,2-benzenediol:oxygen oxidoreductase(deaminating)(flavin-containing) (EC 1.4.3.4), encoded by NZ_CP072024_1_1670 or NZ_CP072024_1_984.
- H2O + O2 + 3-Methylhistamine => H2O2 + NH3 + Methylimidazoleacetaldehyde in the cytosol. N-Methylhistamine:oxygen oxidoreductase (deaminating) (copper-containing) (EC 1.4.3.4), encoded by NZ_CP072024_1_1670 or NZ_CP072024_1_984.
- H2O + O2 + 3-Methoxytyramine => H2O2 + NH3 + 3-Methoxy-4-hydroxyphenylacetaldehyde in the cytosol. 3-Methoxytyramine:oxygen oxidoreductase (deaminating) (copper-containing) (EC 1.4.3.4), encoded by NZ_CP072024_1_1670 or NZ_CP072024_1_984.
- H2O + O2 + L-Normetanephrine => H2O2 + NH3 + 3-Methoxy-4-hydroxyphenylglycolaldehyde in the cytosol. L-Normetanephrine:oxygen oxidoreductase (deaminating) (copper-containing) (EC 1.4.3.4), encoded by NZ_CP072024_1_1670 or NZ_CP072024_1_984.
- H2O + O2 + L-Metanephrine => H2O2 + Methanamine + 3-Methoxy-4-hydroxyphenylglycolaldehyde in the cytosol. L-Metanephrine:oxygen oxidoreductase (deaminating) (flavin-containing) (EC 1.4.3.4), encoded by NZ_CP072024_1_1670 or NZ_CP072024_1_984.
- O2 + 3-Hydroxykynurenamine => H2O2 + NH3 + Quinoline-4,8-diol in the cytosol. 3-Hydroxykynurenamine:oxygen oxidoreductase(deaminating)(flavin-containing) (EC 1.4.3.4), encoded by NZ_CP072024_1_1670 or NZ_CP072024_1_984.
- O2 + 5-Hydroxykynurenamine => H2O2 + NH3 + Quinoline-4,6-diol in the cytosol. 5-Hydroxykynurenamine:oxygen oxidoreductase(deaminating)(flavin-containing) (EC 1.4.3.4), encoded by NZ_CP072024_1_1670 or NZ_CP072024_1_984.
- H2O + O2 + Didemethylcitalopram => H2O2 + NH3 + Citalopram aldehyde in the cytosol. didemethylcitalopram:oxygen oxidoreductase(deaminating)(flavin-containing) (EC 1.4.3.4), encoded by NZ_CP072024_1_1670 or NZ_CP072024_1_984.
- H2O + O2 + Citalopram => H2O2 + Citalopram aldehyde + (CH3)2NH in the cytosol. Citalopram:oxygen oxidoreductase(deaminating)(flavin-containing) (EC 1.4.3.4), encoded by NZ_CP072024_1_1670 or NZ_CP072024_1_984.
- H2O + O2 + Demethylcitalopram => H2O2 + Methanamine + Citalopram aldehyde in the cytosol. Demethylcitalopram:oxygen oxidoreductase(deaminating)(flavin-containing) (EC 1.4.3.4), encoded by NZ_CP072024_1_1670 or NZ_CP072024_1_984.